Pathway: Metabolic pathways - Caballeronia sp. NK8 (part 12 of 12)
KEGG pathway cabk01100
Organism: Caballeronia sp. NK8 (Prokaryotes > Bacteria > Betaproteobacteria > Caballeronia)
Derived from the reference map by orthology, which does not show that the pathway is active here.

## Other genes on the map
* NK8_61830: SidA/IucD/PvdA family monooxygenase [K10531; EC 1.14.13.195, 1.14.13.196]
* NK8_53590: hypothetical protein [K16256]
* NK8_53580: VWA domain-containing protein [K16257]
* NK8_53570: MxaL protein [K16258]
* NK8_53560: VWA domain-containing protein [K16259]
* NK8_00650: AGE family epimerase/isomerase [K29027; EC 5.3.1.7]
* NK8_05630: AGE family epimerase/isomerase [K29027; EC 5.3.1.7]

## Modules complete in this genome
* Valine/isoleucine biosynthesis, pyruvate => valine / 2-oxobutanoate => isoleucine (M00019)
* Serine biosynthesis, glycerate-3P => serine (M00020)
* Shikimate pathway, phosphoenolpyruvate + erythrose-4P => chorismate (M00022)
* Tryptophan biosynthesis, chorismate => tryptophan (M00023)
* Phenylalanine biosynthesis, chorismate => phenylpyruvate => phenylalanine (M00024)
* Tyrosine biosynthesis, chorismate => HPP => tyrosine (M00025)
* Tetrahydrofolate biosynthesis, GTP => THF (M00126)
* Fumarate reductase, prokaryotes (M00150)
* Histidine biosynthesis, PRPP => histidine (M00026)
* Ornithine biosynthesis, glutamate => ornithine (M00028)
* Pyrimidine degradation, uracil => beta-alanine, thymine => 3-aminoisobutanoate (M00046)
* De novo purine biosynthesis, PRPP + glutamine => IMP (M00048)
* Adenine ribonucleotide biosynthesis, IMP => ADP,ATP (M00049)
* Guanine ribonucleotide biosynthesis, IMP => GDP,GTP (M00050)
* Pyrimidine ribonucleotide biosynthesis, UMP => UDP/UTP,CDP/CTP (M00052)
* Deoxyribonucleotide biosynthesis, ADP/GDP/CDP/UDP => dATP/dGTP/dCTP/dUTP (M00053)
* beta-Oxidation, acyl-CoA synthesis (M00086)
* CMP-KDO biosynthesis, ribulose-5P => CMP-KDO (M00063)
* ADP-LDmanHep biosynthesis, sedoheptulose-7P => ADP-LDmanHep (M00064)
* Tyrosine degradation, tyrosine => homogentisate (M00044)
* Histidine degradation, histidine => N-formiminoglutamate => glutamate (M00045)
* NADH:quinone oxidoreductase, prokaryotes (M00144)
* Succinate dehydrogenase, prokaryotes (M00149)
* Citrate cycle, first carbon oxidation, oxaloacetate => 2-oxoglutarate (M00010)
* Citrate cycle, second carbon oxidation, 2-oxoglutarate => oxaloacetate (M00011)
* Glyoxylate cycle (M00012)
* Glycolysis, core module involving three-carbon compounds (M00002)
* Gluconeogenesis, oxaloacetate => fructose-6P (M00003)
* Pentose phosphate pathway (Pentose phosphate cycle) (M00004)
* PRPP biosynthesis, ribose-5P => PRPP (M00005)
* Pentose phosphate pathway, oxidative phase, glucose-6P => ribulose-5P (M00006)
* NAD biosynthesis, aspartate => quinolinate => NAD (M00115)
* Ubiquinone biosynthesis, prokaryotes, chorismate (+ polyprenyl-PP) => ubiquinol (M00117)
* Glutathione biosynthesis, glutamate => glutathione (M00118)
* Pantothenate biosynthesis, valine/L-aspartate => pantothenate (M00119)
* Pentose phosphate pathway, non-oxidative phase, fructose-6P => ribose-5P (M00007)
* Entner-Doudoroff pathway, glucose-6P => glyceraldehyde-3P + pyruvate (M00008)
* Citrate cycle (TCA cycle, Krebs cycle) (M00009)
* Proline biosynthesis, glutamate => proline (M00015)
* Lysine biosynthesis, succinyl-DAP pathway, aspartate => lysine (M00016)
* Threonine biosynthesis, aspartate => homoserine => threonine (M00018)
* Coenzyme A biosynthesis, pantothenate => CoA (M00120)
* Heme biosynthesis, plants and bacteria, glutamate => heme (M00121)
* Cobalamin biosynthesis, cobyrinate a,c-diamide => cobalamin (M00122)
* Biotin biosynthesis, pimeloyl-ACP/CoA => biotin (M00123)
* Purine degradation, xanthine => urea (M00546)
* Cytochrome bc1 complex respiratory unit (M00151)
* Cytochrome c oxidase, prokaryotes (M00155)
* Benzene degradation, benzene => catechol (M00548)
* UDP-Glc biosynthesis, Glc => UDP-Glc (M00549)
* Galactonate degradation, De Ley-Doudoroff pathway, galactonate => glycerate-3P (M00552)
* Betaine biosynthesis, choline => betaine (M00555)
* Glycine cleavage system (M00621)
* Cytochrome o ubiquinol oxidase (M00417)
* Benzoate degradation, benzoate => catechol / methylbenzoate => methylcatechol (M00551)
* Nicotinate degradation, nicotinate => fumarate (M00622)
* Anthranilate degradation, anthranilate => catechol (M00637)
* Trehalose biosynthesis, D-glucose-1P => trehalose (M00565)
* Catechol ortho-cleavage, catechol => 3-oxoadipate (M00568)
* Isoleucine biosynthesis, threonine => 2-oxobutanoate => isoleucine (M00570)
* F-type ATPase, prokaryotes and chloroplasts (M00157)
* Phosphate acetyltransferase-acetate kinase pathway, acetyl-CoA => acetate (M00579)
* Leucine biosynthesis, 2-oxoisovalerate => 2-oxoisocaproate (M00432)
* Fatty acid biosynthesis, initiation (M00082)
* Fatty acid biosynthesis, elongation (M00083)
* CAM (Crassulacean acid metabolism), dark (M00168)
* Pyruvate oxidation, pyruvate => acetyl-CoA (M00307)
* Phthalate degradation, phthalate => protocatechuate (M00623)
* beta-Oxidation (M00087)
* Phosphatidylethanolamine (PE) biosynthesis, PA => PS => PE (M00093)
* Reductive pentose phosphate cycle (Calvin cycle) (M00165)
* Arginine biosynthesis, ornithine => arginine (M00844)
* dTDP-L-Rha biosynthesis, Glc-1P => dTDP-L-Rha (M00793)
* Glycogen biosynthesis, glucose-1P => glycogen/starch (M00854)
* Arginine succinyltransferase pathway, arginine => glutamate (M00879)
* Lipoic acid biosynthesis, plants and bacteria, octanoyl-ACP => dihydrolipoyl-E2/H (M00881)
* Molybdenum cofactor biosynthesis, GTP => molybdenum cofactor (M00880)
* Pyrimidine deoxyribonucleotide biosynthesis, UDP => dTTP (M00938)
* Betaine degradation, bacteria, betaine => pyruvate (M00975)
* Hydroxyproline degradation, trans-4-hydroxy-L-proline => 2-oxoglutarate (M00948)
* Proline degradation, proline => glutamate (M00970)
* Guanine ribonucleotide degradation, GMP => Urate (M00959)
* UDP-GlcNAc biosynthesis, prokaryotes, Fru-6P => UDP-GlcNAc (M00909)
* Adenine ribonucleotide degradation, AMP => Urate (M00958)
* Ectoine degradation, ectoine => aspartate (M00919)
* Thiamine salvage pathway, HMP/HET => TMP (M00899)
* UDP-MurNAc biosynthesis, Fru-6P => UDP-MurNAc (M00995)
* GDP-L-Fuc biosynthesis, GDP-Man => GDP-L-Fuc (M01016)
* UDP-GalNAcA biosynthesis, UDP-GlcNAc => UDP-GalNAcA (M01036)
* PreQ1 biosynthesis, GTP => 7-Aminomethyl-7-deazaguanine (M00988)
* GDP-D-Rha4N biosynthesis, Fru-6P => GDP-D-Rha4N (M01006)
* UDP-ManNAcA biosynthesis, UDP-GlcNAc => UDP-ManNAcA (M01014)
* UDP-MurNAc biosynthesis, anhMurNAc => UDP-MurNAc (M00996)
* UDP-Galf biosynthesis, UDP-Glc => UDP-Galf (M01004)
* Methylcitrate cycle (M00982)
* GDP-Man biosynthesis, Fru-6P => GDP-Man (M01000)

## Related pathways
* Glycolysis / Gluconeogenesis; Citrate cycle (TCA cycle); Pentose phosphate pathway; Pentose and glucuronate interconversions; Fructose and mannose metabolism; Galactose metabolism; Ascorbate and aldarate metabolism; Fatty acid biosynthesis; Fatty acid degradation; Mycolic acid biosynthesis; Steroid biosynthesis; Ubiquinone and other terpenoid-quinone biosynthesis; Oxidative phosphorylation; Arginine biosynthesis; Purine metabolism; Pyrimidine metabolism; Alanine, aspartate and glutamate metabolism; Glycine, serine and threonine metabolism; Monobactam biosynthesis; Cysteine and methionine metabolism; Valine, leucine and isoleucine degradation; Valine, leucine and isoleucine biosynthesis; Lysine biosynthesis; Lysine degradation; Arginine and proline metabolism; Carbapenem biosynthesis; Histidine metabolism; Tyrosine metabolism; Phenylalanine metabolism; Chlorocyclohexane and chlorobenzene degradation; Benzoate degradation; Fluorobenzoate degradation; Furfural degradation; Tryptophan metabolism; Phenylalanine, tyrosine and tryptophan biosynthesis; Novobiocin biosynthesis; beta-Alanine metabolism; Taurine and hypotaurine metabolism; Phosphonate and phosphinate metabolism; Selenocompound metabolism; Cyanoamino acid metabolism; D-Amino acid metabolism; Glutathione metabolism; Starch and sucrose metabolism; Other glycan degradation; Amino sugar and nucleotide sugar metabolism; Streptomycin biosynthesis; Polyketide sugar unit biosynthesis; Acarbose and validamycin biosynthesis; Lipopolysaccharide biosynthesis; Biosynthesis of various nucleotide sugars; Exopolysaccharide biosynthesis; Peptidoglycan biosynthesis; Teichoic acid biosynthesis; Glycerolipid metabolism; Inositol phosphate metabolism; Glycerophospholipid metabolism; Ether lipid metabolism; Sulfoquinovose metabolism; alpha-Linolenic acid metabolism; Sphingolipid metabolism; Pyruvate metabolism; Dioxin degradation; Xylene degradation; Toluene degradation; Polycyclic aromatic hydrocarbon degradation; Chloroalkane and chloroalkene degradation; Naphthalene degradation; Aminobenzoate degradation; Glyoxylate and dicarboxylate metabolism; Nitrotoluene degradation; Propanoate metabolism; Ethylbenzene degradation; Styrene degradation; Butanoate metabolism; C5-Branched dibasic acid metabolism; One carbon pool by folate; Methane metabolism; Carbon fixation by Calvin cycle; Other carbon fixation pathways; Thiamine metabolism; Riboflavin metabolism; Vitamin B6 metabolism; Nicotinate and nicotinamide metabolism; Pantothenate and CoA biosynthesis; Biotin metabolism; Lipoic acid metabolism; Folate biosynthesis; Atrazine degradation; Porphyrin metabolism; Terpenoid backbone biosynthesis; Carotenoid biosynthesis; Pinene, camphor and geraniol degradation; Sesquiterpenoid and triterpenoid biosynthesis; Nitrogen metabolism; Sulfur metabolism; Caprolactam degradation; Steroid degradation; Biosynthesis of various antibiotics; Biosynthesis of various plant secondary metabolites; Biosynthesis of unsaturated fatty acids; Biosynthesis of type II polyketide products
